AGORA2 Streptococcus pneumoniae R6: genome-scale metabolic model of Streptococcus pneumoniae R6 (version 2.01)
AGORA2 reconstructs the metabolism of human-associated microbes: drafts from KBase/ModelSEED refined with the DEMETER pipeline (Heinken et al. 2023, PMID 36658342).

The model has 1095 reactions, 949 metabolites and 619 genes. Metabolites by compartment: cytosol 812, extracellular space 137.

Subsystems (reactions, genes):
- Exchange/demand reaction: 150, 110
- Transport, extracellular: 138, 116
- Glycerophospholipid metabolism: 121, 13
- Fatty acid synthesis: 103, 4
- Nucleotide interconversion: 53, 24
- Cell wall biosynthesis: 52, 21
- Glycolysis/gluconeogenesis: 30, 28
- Valine, leucine, and isoleucine metabolism: 22, 12
- Folate metabolism: 22, 17
- Ubiquinone and other terpenoid-quinone biosynthesis: 21, 1
- Pyrimidine synthesis: 21, 14
- Starch and sucrose metabolism: 19, 7
- Peptide metabolism: 18, 2
- Pentose phosphate pathway: 17, 16
- Methionine and cysteine metabolism: 16, 17
- Aminosugar metabolism: 15, 18
- Arginine and proline metabolism: 14, 8
- Pyruvate metabolism: 14, 17
- Vitamin B12 metabolism: 11, 1
- CoA synthesis: 11, 9
- Purine synthesis: 11, 9
- Vitamin B2 metabolism: 11, 9
- Glycine, serine, alanine, and threonine metabolism: 11, 8
- Phenylalanine metabolism: 11, 12
- NAD metabolism: 11, 9
- Galactose metabolism: 10, 14
- Alanine and aspartate metabolism: 9, 11
- Terpenoid backbone biosynthesis: 9, 1
- Thiamine metabolism: 9, 12
- Lysine metabolism: 8, 7
- Tryptophan metabolism: 8, 10
- Fructose and mannose metabolism: 8, 8
- Plant polysaccharide degradation: 8, 1
- Purine catabolism: 7, 6
- Heme synthesis: 7, 2
- Pyrimidine catabolism: 7, 8
- Pentose and glucuronate interconversions: 6, 4
- Glutamate metabolism: 5, 4
- Glutathione metabolism: 5, 3
- Squalene and cholesterol synthesis: 5, 5
- Propanoate metabolism: 4, 5
- Nucleotide salvage pathway: 4, 4
- Reactions with no subsystem: 4, 5
- Tetrahydrobiopterin metabolism: 3, 2
- Cholesterol metabolism: 3, 2
- Urea cycle: 3, 2
- Hyaluronan metabolism: 3, 0
- Inositol phosphate metabolism: 3, 1
- Tyrosine metabolism: 3, 4
- Vitamin B6 metabolism: 2, 3
- Butanoate metabolism: 2, 5
- Fatty acid oxidation: 2, 3
- Drug metabolism: 2, 3
- Citric acid cycle: 2, 0
- Nucleotide sugar metabolism: 2, 2
- Lipopolysaccharide biosynthesis: 2, 2
- tRNA Charging: 2, 1
- ROS detoxification: 2, 2
- Benzoate degradation: 1, 1
- Ascorbate and aldarate metabolism: 1, 1
- Beta-alanine metabolism: 1, 0
- Biotin metabolism: 1, 3
- Miscellaneous: 1, 1
- Biosynthesis of siderophore group nonribosomal peptides: 1, 1
- Glyoxylate and dicarboxylate metabolism: 1, 1
- Oxidative phosphorylation: 1, 1
- Lipoate metabolism: 1, 1
- Others: 1, 2
- Sulfur metabolism: 1, 2
- Methane metabolism: 1, 0
- Unassigned: 1, 2